Lactobacillus sakei strain FAM18311 (Tjmoutinho/Lactobacillus): Purine metabolism
Organism: Latilactobacillus sakei
52 reactions and 39 genes.
The model file names no subsystems; reactions are grouped by the subsystem or pathway that their identifiers have in BiGG, VMH, KEGG or MetaCyc, so a group may be only a fragment of its pathway.

1. ATP phosphohydrolase (protein-secreting), EC 3.6.1.15, 3.6.1.3, 3.6.1.5
   H2O + ATP => ADP + Phosphate + H+  (cytosol)
   Genes: 1599__SBML_DOT8SBML_DOT__peg_._132 or 1599__SBML_DOT8SBML_DOT__peg_._326

2. guanosine-3',5'-bis(diphosphate) 3'-diphosphohydrolase, EC 3.1.7.2
   H2O + Guanosine 3',5'-bis(diphosphate) => PPi + GDP  (cytosol)
   Genes: 1599__SBML_DOT8SBML_DOT__peg_._725

3. ATP:AMP phosphotransferase, EC 2.7.4.3
   ATP + AMP + H+ <=> 2 ADP  (cytosol)
   Genes: 1599__SBML_DOT8SBML_DOT__peg_._1829

4. 2'-Deoxyguanosine 5'-triphosphate:oxydized-thioredoxin 2'-oxidoreductase, EC 1.17.4.2
   GTP + trdrd => H2O + dGTP + trdox  (cytosol)
   Genes: 1599__SBML_DOT8SBML_DOT__peg_._1533

5. ATP:deoxyguanosine 5'-phosphotransferase, EC 2.7.1.113
   ATP + Deoxyguanosine <=> ADP + H+ + dGMP  (cytosol)
   Genes: (1599__SBML_DOT8SBML_DOT__peg_._1888 and 1599__SBML_DOT8SBML_DOT__peg_._1888) or 1599__SBML_DOT8SBML_DOT__peg_._1888

6. ATP:(d)GMP phosphotransferase, EC 2.7.4.12, 2.7.4.8
   ATP + H+ + dGMP <=> ADP + dGDP  (cytosol)
   Genes: 1599__SBML_DOT8SBML_DOT__peg_._675 or 1599__SBML_DOT8SBML_DOT__peg_._675

7. Adenosine ribohydrolase, EC 3.2.2.1, 3.2.2.7, 3.2.2.8
   H2O + Adenosine <=> D-Ribose + Adenine  (cytosol)
   Genes: 1599__SBML_DOT8SBML_DOT__peg_._531

8. Xanthosine ribohydrolase, EC 3.2.2.1, 3.2.2.8
   H2O + Xanthosine <=> D-Ribose + XAN  (cytosol)
   Genes: 1599__SBML_DOT8SBML_DOT__peg_._531

9. Inosine ribohydrolase, EC 3.2.2.1, 3.2.2.2, 3.2.2.8
   H2O + Inosine <=> D-Ribose + HYXN  (cytosol)
   Genes: 1599__SBML_DOT8SBML_DOT__peg_._531

10. Guanosine ribohydrolase, EC 3.2.2.1, 3.2.2.8
   H2O + Guanosine <=> D-Ribose + Guanine  (cytosol)
   Genes: 1599__SBML_DOT8SBML_DOT__peg_._531

11. guanosine:phosphate alpha-D-ribosyltransferase, EC 2.4.2.1, 2.4.2.15
   Phosphate + Guanosine <=> Guanine + Ribose 1-phosphate  (cytosol)
   Genes: 1599__SBML_DOT8SBML_DOT__peg_._787

12. GMP:diphosphate 5-phospho-alpha-D-ribosyltransferase, EC 2.4.2.22, 2.4.2.7, 2.4.2.8
   PRPP + Guanine => PPi + H+ + GMP  (cytosol)
   Genes: 1599__SBML_DOT8SBML_DOT__peg_._1680

13. inosine-5'-phosphate:NADP+ oxidoreductase (aminating), EC 1.6.6.8, 1.7.1.7
   NADPH + 2 H+ + GMP => NADP + NH3 + IMP  (cytosol)
   Genes: 1599__SBML_DOT8SBML_DOT__peg_._476

14. IMP:L-aspartate ligase (GDP-forming), EC 6.3.4.4
   GTP + L-Aspartate + IMP => Phosphate + GDP + 2 H+ + Adenylosuccinate  (cytosol)
   Genes: 1599__SBML_DOT8SBML_DOT__peg_._67

15. N6-(1,2-dicarboxyethyl)AMP AMP-lyase (fumarate-forming), EC 4.3.2.2
   Adenylosuccinate <=> AMP + Fumarate  (cytosol)
   Genes: (1599__SBML_DOT8SBML_DOT__peg_._1632 or 1599__SBML_DOT8SBML_DOT__peg_._645) or (1599__SBML_DOT8SBML_DOT__peg_._1632 or 1599__SBML_DOT8SBML_DOT__peg_._645)

16. 1-(5'-Phosphoribosyl)-5-amino-4-(N-succinocarboxamide)-imidazole AMP-lyase, EC 4.3.2.2
   SAICAR <=> H+ + Fumarate + AICAR  (cytosol)
   Genes: (1599__SBML_DOT8SBML_DOT__peg_._1632 or 1599__SBML_DOT8SBML_DOT__peg_._645) or (1599__SBML_DOT8SBML_DOT__peg_._1632 or 1599__SBML_DOT8SBML_DOT__peg_._645)

17. 10-Formyltetrahydrofolate:5'-phosphoribosyl-5-amino-4-imidazolecarboxamide formyltransferase, EC 2.1.2.3
   10-Formyltetrahydrofolate + AICAR <=> Tetrahydrofolate + FAICAR  (cytosol)
   Genes: 1599__SBML_DOT8SBML_DOT__peg_._654 and 1599__SBML_DOT8SBML_DOT__peg_._654

18. 10-Formyltetrahydrofolate:5'-phosphoribosylglycinamide formyltransferase, EC 2.1.2.2
   10-Formyltetrahydrofolate + GAR <=> H+ + Tetrahydrofolate + N-Formyl-GAR  (cytosol)
   Genes: 1599__SBML_DOT8SBML_DOT__peg_._653 or 1599__SBML_DOT8SBML_DOT__peg_._653

19. 5'-Phosphoribosylformylglycinamide:L-glutamine amido-ligase (ADP-forming), EC 6.3.5.3
   H2O + ATP + L-Glutamine + N-Formyl-GAR => ADP + Phosphate + L-Glutamate + H+ + 5'-Phosphoribosylformylglycinamidine  (cytosol)
   Genes: (1599__SBML_DOT8SBML_DOT__peg_._648 or 1599__SBML_DOT8SBML_DOT__peg_._649) and 1599__SBML_DOT8SBML_DOT__peg_._647 and 1599__SBML_DOT8SBML_DOT__peg_._650

20. 2-(Formamido)-N1-(5-phosphoribosyl)acetamidine cyclo-ligase (ADP-forming), EC 6.3.3.1
   ATP + 5'-Phosphoribosylformylglycinamidine <=> ADP + Phosphate + H+ + AIR  (cytosol)
   Genes: 1599__SBML_DOT8SBML_DOT__peg_._652 or 1599__SBML_DOT8SBML_DOT__peg_._652

21. IMP 1,2-hydrolase (decyclizing), EC 2.1.2.3, 3.5.4.10
   H2O + IMP <=> FAICAR  (cytosol)
   Genes: 1599__SBML_DOT8SBML_DOT__peg_._654 and 1599__SBML_DOT8SBML_DOT__peg_._654

22. IMP:NAD+ oxidoreductase, EC 1.1.1.205
   H2O + NAD + IMP <=> NADH + H+ + XMP  (cytosol)
   Genes: 1599__SBML_DOT8SBML_DOT__peg_._277

23. Xanthosine-5'-phosphate:ammonia ligase (AMP-forming), EC 6.3.4.1, 6.3.5.2
   ATP + NH3 + XMP => PPi + AMP + 3 H+ + GMP  (cytosol)

24. ATP:GMP phosphotransferase, EC 2.7.4.8
   ATP + H+ + GMP <=> ADP + GDP  (cytosol)
   Genes: 1599__SBML_DOT8SBML_DOT__peg_._675 or 1599__SBML_DOT8SBML_DOT__peg_._675

25. Deoxyguanosine:orthophosphate ribosyltransferase, EC 2.4.2.1, 2.4.2.4
   Phosphate + Deoxyguanosine <=> Guanine + deoxyribose-1-phosphate  (cytosol)
   Genes: 1599__SBML_DOT8SBML_DOT__peg_._787

26. Guanine aminohydrolase, EC 3.5.4.3
   H2O + H+ + Guanine => NH3 + XAN  (cytosol)
   Genes: 1599__SBML_DOT8SBML_DOT__peg_._82

27. XMP:pyrophosphate phosphoribosyltransferase, EC 2.4.2.22, 2.4.2.8
   PRPP + XAN => PPi + H+ + XMP  (cytosol)
   Genes: 1599__SBML_DOT8SBML_DOT__peg_._1680 or 1599__SBML_DOT8SBML_DOT__peg_._1634

28. Xanthosine:orthophosphate ribosyltransferase, EC 2.4.2.-, 2.4.2.1
   Phosphate + Xanthosine <=> XAN + Ribose 1-phosphate  (cytosol)
   Genes: 1599__SBML_DOT8SBML_DOT__peg_._787

29. inosine:phosphate alpha-D-ribosyltransferase, EC 2.4.2.1, 2.4.2.15
   Phosphate + Inosine <=> HYXN + Ribose 1-phosphate  (cytosol)
   Genes: 1599__SBML_DOT8SBML_DOT__peg_._787

30. IMP:diphosphate phospho-D-ribosyltransferase, EC 2.4.2.8
   PRPP + HYXN => PPi + H+ + IMP  (cytosol)
   Genes: 1599__SBML_DOT8SBML_DOT__peg_._1680

31. Deoxyinosine:orthophosphate ribosyltransferase, EC 2.4.2.1, 2.4.2.4
   Phosphate + Deoxyinosine <=> HYXN + deoxyribose-1-phosphate  (cytosol)
   Genes: 1599__SBML_DOT8SBML_DOT__peg_._787

32. Deoxyadenosine:orthophosphate ribosyltransferase, EC 2.4.2.1
   Phosphate + Deoxyadenosine <=> Adenine + deoxyribose-1-phosphate  (cytosol)
   Genes: 1599__SBML_DOT8SBML_DOT__peg_._787

33. Adenine aminohydrolase, EC 3.5.4.2
   H2O + H+ + Adenine => NH3 + HYXN  (cytosol)
   Genes: 1599__SBML_DOT8SBML_DOT__peg_._1750 or 1599__SBML_DOT8SBML_DOT__peg_._84

34. AMP:diphosphate phospho-D-ribosyltransferase, EC 2.4.2.7, 2.4.2.8
   PRPP + Adenine => PPi + AMP + H+  (cytosol)
   Genes: 1599__SBML_DOT8SBML_DOT__peg_._1296

35. Adenosine:phosphate alpha-D-ribosyltransferase, EC 2.4.2.1
   Phosphate + Adenosine <=> Adenine + Ribose 1-phosphate  (cytosol)
   Genes: 1599__SBML_DOT8SBML_DOT__peg_._787

36. urate-3-ribonucleoside:phosphate D-ribosyltransferase, EC 2.4.2.16
   Phosphate + Urate-3-ribonucleoside <=> Urate + Ribose 1-phosphate  (cytosol)
   Genes: 1599__SBML_DOT8SBML_DOT__peg_._791

37. 5-phosphoribosylamine:diphosphate phospho-alpha-D-ribosyltransferase (glutamate-amidating), EC 2.4.2.14
   H2O + L-Glutamine + PRPP => PPi + L-Glutamate + H+ + 5-Phosphoribosylamine  (cytosol)
   Genes: 1599__SBML_DOT8SBML_DOT__peg_._651

38. 5-Phospho-D-ribosylamine:glycine ligase (ADP-forming), EC 6.3.4.13
   ATP + Glycine + 5-Phosphoribosylamine => ADP + Phosphate + H+ + GAR  (cytosol)
   Genes: 1599__SBML_DOT8SBML_DOT__peg_._655

39. 1-(5-Phosphoribosyl)-5-amino-4-carboxyimidazole:L-aspartate ligase (ADP-forming), EC 6.3.2.6
   ATP + L-Aspartate + 5'-Phosphoribosyl-4-carboxy-5-aminoimidazole => ADP + Phosphate + H+ + SAICAR  (cytosol)
   Genes: 1599__SBML_DOT8SBML_DOT__peg_._646 or 1599__SBML_DOT8SBML_DOT__peg_._652

40. ADPribose ribophosphohydrolase, EC 3.6.1.-, 3.6.1.13, 3.6.1.21
   H2O + ADPribose => AMP + 2 H+ + ribose-5-phosphate  (cytosol)
   Genes: 1599__SBML_DOT8SBML_DOT__peg_._763

41. ATP:deoxyadenosine 5'-phosphotransferase, EC 2.7.1.76
   ATP + Deoxyadenosine <=> ADP + H+ + dAMP  (cytosol)
   Genes: 1599__SBML_DOT8SBML_DOT__peg_._1888 and 1599__SBML_DOT8SBML_DOT__peg_._1888

42. ATP:dAMP phosphotransferase, EC 2.7.4.11, 2.7.4.3
   ATP + H+ + dAMP <=> ADP + dADP  (cytosol)
   Genes: 1599__SBML_DOT8SBML_DOT__peg_._1829

43. 2'-Deoxyadenosine 5'-diphosphate:oxidized-thioredoxin 2'-oxidoreductase, EC 1.17.4.1
   ADP + trdrd => H2O + dADP + trdox  (cytosol)
   Genes: 1599__SBML_DOT8SBML_DOT__peg_._23 and 1599__SBML_DOT8SBML_DOT__peg_._929 and 1599__SBML_DOT8SBML_DOT__peg_._930

44. ATP:GTP 3'-diphosphotransferase, EC 2.7.6.5
   ATP + GTP <=> AMP + 2 H+ + Guanosine 5'-triphosphate,3'-diphosphate  (cytosol)
   Genes: 1599__SBML_DOT8SBML_DOT__peg_._725 or 1599__SBML_DOT8SBML_DOT__peg_._1518

45. ATP:adenosine 5'-phosphotransferase, EC 2.7.1.20, 2.7.1.74
   ATP + Adenosine <=> ADP + AMP + H+  (cytosol)
   Genes: 1599__SBML_DOT8SBML_DOT__peg_._1474

46. 2'-Deoxyguanosine 5'-diphosphate:oxidized-thioredoxin 2'-oxidoreductase, EC 1.17.4.1
   GDP + trdrd => H2O + dGDP + trdox  (cytosol)
   Genes: 1599__SBML_DOT8SBML_DOT__peg_._23 and 1599__SBML_DOT8SBML_DOT__peg_._929 and 1599__SBML_DOT8SBML_DOT__peg_._930

47. ATP:carbamate phosphotransferase, EC 2.7.2.2
   ATP + CO2 + NH3 <=> ADP + 2 H+ + Carbamoylphosphate  (cytosol)
   Genes: 1599__SBML_DOT8SBML_DOT__peg_._371

48. 5-Hydroxyisourate amidohydrolase, EC 3.5.2.17
   H2O + 5-Hydroxyisourate => H+ + 5-Hydroxy-2-oxo-4-ureido-2,5-dihydro-1H-imidazole-5-carboxylate  (cytosol)
   Genes: 1599__SBML_DOT8SBML_DOT__peg_._942

49. rxn04457
   5-Hydroxy-2-oxo-4-ureido-2,5-dihydro-1H-imidazole-5-carboxylate => CO2 + (R)-Allantoin  (cytosol)

50. Deoxyadenosine aminohydrolase, EC 3.5.4.4
   H2O + H+ + Deoxyadenosine => NH3 + Deoxyinosine  (cytosol)
   Genes: 1599__SBML_DOT8SBML_DOT__peg_._82

51. Adenosine aminohydrolase, EC 3.5.4.4
   H2O + H+ + Adenosine <=> NH3 + Inosine  (cytosol)
   Genes: 1599__SBML_DOT8SBML_DOT__peg_._82

52. 2'-Deoxyadenosine 5'-triphosphate:oxydized-thioredoxin 2'-oxidoreductase, EC 1.17.4.2
   ATP + trdrd => H2O + dATP + trdox  (cytosol)
   Genes: 1599__SBML_DOT8SBML_DOT__peg_._1533